Path2Models BMID000000140824: Pantothenate and CoA biosynthesis
Organism: Bacillus thuringiensis (strain Al Hakam)
19 reactions and 23 genes.
The model assigns no subsystems; reactions are grouped by the KEGG pathway of their KEGG reaction, so a group may be only a fragment of its pathway. Arrows are two-way because the pipeline did not curate directions.

1. pyruvate:pyruvate acetaldehydetransferase (decarboxylating) (MNXR392_i), EC 2.2.1.6, 4.1.3.18
   H(+) + 2 pyruvate <=> CO(2) + 2-acetyllactate  (intracellular)
   Genes: BALH_0784 or BALH_1252 or BALH_1253 or BALH_1624 or BALH_1625

2. 2,3-Dihydroxy-3-methylbutanoate:NADP+ oxidoreductase (isomerizing) (MNXR3145_i), EC 1.1.1.86
   H(+) + 2-acetyllactate + NADPH <=> NADP(+) + 2,3-dihydroxy-3-methylbutanoate  (intracellular)
   Genes: BALH_1254 or BALH_1626

3. 2,3-Dihydroxy-3-methylbutanoate hydro-lyase (MNXR1535_i), EC 4.2.1.9
   2,3-dihydroxy-3-methylbutanoate <=> H2O + 3-methyl-2-oxobutanoate  (intracellular)
   Genes: BALH_1628

4. L-Valine:2-oxoglutarate aminotransferase (MNXR32586_i), EC 2.6.1.42, 2.6.1.6
   3-methyl-2-oxobutanoate + L-glutamate <=> L-valine zwitterion + 2-oxoglutarate  (intracellular)
   Genes: BALH_1251 or BALH_1623 or BALH_3775

5. 5,10-Methylenetetrahydrofolate:3-methyl-2-oxobutanoate hydroxymethyltransferase (MNXR3626_i), EC 2.1.2.11
   (6R)-5,10-methylenetetrahydrofolate + H2O + 3-methyl-2-oxobutanoate <=> (6S)-5,6,7,8-tetrahydrofolate + 2-dehydropantoate  (intracellular)
   Genes: BALH_1392

6. (R)-Pantoate:NADP+ 2-oxidoreductase (MNXR1788_i), EC 1.1.1.169
   H(+) + NADPH + 2-dehydropantoate <=> NADP(+) + (R)-pantoate  (intracellular)
   Genes: BALH_1660 or BALH_3550

7. (R)-Pantoate:beta-alanine ligase (AMP-forming) (MNXR4088_i), EC 6.3.2.1
   H(+) + diphosphate(3-) + AMP + (R)-pantothenate <=> beta-alanine zwitterion + ATP + (R)-pantoate  (intracellular)
   Genes: BALH_1393

8. L-aspartate 1-carboxy-lyase (beta-alanine-forming) (MNXR855_i), EC 4.1.1.11, 4.1.1.15
   H(+) + L-aspartate(1-) <=> CO(2) + beta-alanine zwitterion  (intracellular)
   Genes: BALH_1394

9. Pantothenate amidohydrolase (MNXR6078_i), EC 3.5.1.22
   H2O + (R)-pantothenate <=> beta-alanine zwitterion + (R)-pantoate  (intracellular)
   Genes: BALH_1393

10. N-[(R)-4'-Phosphopantothenoyl]-L-cysteine carboxy-lyase (MNXR4382_i), EC 4.1.1.36
   H(+) + N-[(R)-4-phosphonatopantothenoyl]-L-cysteinate <=> CO(2) + D-pantetheine 4'-phosphate  (intracellular)
   Genes: BALH_3500

11. ATP:pantothenate 4'-phosphotransferase (MNXR5843_i), EC 2.7.1.33, 2.7.1.34
   H(+) + D-pantetheine 4'-phosphate + ADP <=> pantetheine + ATP  (intracellular)
   Genes: BALH_0064 or BALH_2604

12. ATP:pantetheine-4'-phosphate adenylyltransferase (MNXR4514_i), EC 2.7.7.3
   H(+) + ATP + D-pantetheine 4'-phosphate <=> diphosphate(3-) + 3'-dephospho-CoA(2-)  (intracellular)
   Genes: BALH_3558

13. ATP:dephospho-CoA 3'-phosphotransferase (MNXR1772_i), EC 2.7.1.24
   H(+) + CoA + ADP <=> ATP + 3'-dephospho-CoA(2-)  (intracellular)
   Genes: BALH_4167

14. Dephospho-CoA nucleotidohydrolase (MNXR1773_i), EC 3.6.1.9
   H2O + 3'-dephospho-CoA(2-) <=> 2 H(+) + AMP + D-pantetheine 4'-phosphate  (intracellular)
   Genes: BALH_3558

15. (R)-4'-Phosphopantothenate:L-cysteine ligase (MNXR4401_i), EC 6.3.2.5
   H(+) + diphosphate(3-) + AMP + N-[(R)-4-phosphonatopantothenoyl]-L-cysteinate <=> ATP + (R)-4'-phosphopantothenate + L-cysteine zwitterion  (intracellular)
   Genes: BALH_3500

16. (R)-4'-Phosphopantothenate:L-cysteine ligase (MNXR4400_i), EC 6.3.2.5
   (R)-4'-phosphopantothenate + L-cysteine zwitterion + CTP(3-) <=> H(+) + diphosphate(3-) + CMP + N-[(R)-4-phosphonatopantothenoyl]-L-cysteinate  (intracellular)
   Genes: BALH_3500

17. ATP:pantothenate 4'-phosphotransferase (MNXR15661_i), EC 2.7.1.33
   H(+) + N-[(R)-4-phosphonatopantothenoyl]-L-cysteinate + ADP <=> ATP + N-[(R)-pantothenoyl]-L-cysteinate  (intracellular)
   Genes: BALH_0064 or BALH_2604

18. ATP:pantothenate 4'-phosphotransferase (MNXR4362_i), EC 2.7.1.33
   H(+) + (R)-4'-phosphopantothenate + ADP <=> ATP + (R)-pantothenate  (intracellular)
   Genes: BALH_0064 or BALH_2604

19. CoA:apo-[acyl-carrier-protein] pantetheinephosphotransferase (MNXR35618_i), EC 2.7.8.-, 2.7.8.7
   CoA + apo-[acyl-carrier protein] <=> adenosine 3',5'-bisphosphate + holo-[acyl-carrier protein]  (intracellular)
   Genes: BALH_0235 or BALH_2114

Genes: BALH_1251, BALH_1623, BALH_3775, BALH_1628, BALH_0784, BALH_1252, BALH_1253, BALH_1624, BALH_1625, BALH_1393, BALH_1394, BALH_4167, BALH_0235, BALH_2114, BALH_0064, BALH_2604, BALH_3500, BALH_1660, BALH_3550, BALH_1392, BALH_1254, BALH_1626, BALH_3558